# Cardiolipin Biosynthesis CL(12:0/18:0/19:0/19:0) (PW192811)

Organism: Homo sapiens
Category: Metabolic

## Description
Cardiolipin (CL) is an important component of the inner mitochondrial membrane where it constitutes about 20% of the total lipid composition. It is essential for the optimal function of numerous enzymes that are involved in mitochondrial energy metabolism (Wikipedia). Cardiolipin biosynthesis occurs mainly in the mitochondria, but there also exists an alternative synthesis route for CDP-diacylglycerol that takes place in the endoplasmic reticulum. This second route may supplement this pathway. All membrane-localized enzymes are coloured dark green in the image. First, dihydroxyacetone phosphate (or glycerone phosphate) from glycolysis is used by the cytosolic enzyme glycerol-3-phosphate dehydrogenase [NAD(+)] to synthesize sn-glycerol 3-phosphate. Second, the mitochondrial outer membrane enzyme glycerol-3-phosphate acyltransferase esterifies an acyl-group to the sn-1 position of sn-glycerol 3-phosphate to form 1-acyl-sn-glycerol 3-phosphate (lysophosphatidic acid or LPA). Third, the enzyme 1-acyl-sn-glycerol-3-phosphate acyltransferase converts LPA into phosphatidic acid (PA or 1,2-diacyl-sn-glycerol 3-phosphate) by esterifying an acyl-group to the sn-2 position of the glycerol backbone. PA is then transferred to the inner mitochondrial membrane to continue cardiolipin synthesis. Fourth, magnesium-dependent phosphatidate cytidylyltransferase catalyzes the conversion of PA into CDP-diacylglycerol. Fifth, CDP-diacylglycerol--glycerol-3-phosphate 3-phosphatidyltransferase synthesizes phosphatidylglycerophosphate (PGP). Sixth, phosphatidylglycerophosphatase and protein-tyrosine phosphatase dephosphorylates PGP to form phosphatidylglycerol (PG). Last, cardiolipin synthase catalyzes the synthesis of cardiolipin by transferring a phosphatidyl group from a second CDP-diacylglycerol to PG. It requires a divalent metal cation cofactor.

## Reactions among these elements
1. Dihydroxyacetone phosphate + NADH => Glycerol 3-phosphate + NAD; enzyme: Glycerol-3-phosphate dehydrogenase [NAD(+)], cytoplasmic (GPD1)
2. Lauroyl-CoA + Glycerol 3-phosphate => Coenzyme A + LysoPA(12:0/0:0); enzyme: Glycerol-3-phosphate acyltransferase (GPAM), glycerol-3-phosphate acyltransferase

## Proteins
Glycerol-3-phosphate dehydrogenase [NAD(+)], cytoplasmic (GPD1, P21695); 1-Acyl-sn-glycerol-3-phosphate acyltransferase epsilon (AGPAT5, Q9NUQ2); Phosphatidate cytidylyltransferase 2 (CDS2, O95674); CDP-diacylglycerol--glycerol-3-phosphate 3-phosphatidyltransferase, mitochondrial (PGS1, Q32NB8); Phosphatidylglycerophosphatase and protein-tyrosine phosphatase 1 (PTPMT1, Q8WUK0); Cardiolipin synthase (CRLS1, Q9UJA2); Glycerol-3-phosphate acyltransferase

## Genes in the diagram
GPAM

## Metabolites
CDP-DG(12:0/18:0); CDP-DG(19:0/19:0); Coenzyme A; Cytidine monophosphate; Cytidine triphosphate; Dihydroxyacetone phosphate; Glycerol 3-phosphate; Hydrogen Ion; Lauroyl-CoA; LysoPA(12:0/0:0); NAD; NADH; PA(12:0/18:0); PG(16:0/16:0); PGP(12:0/18:0); Phosphate; Pyrophosphate; Stearoyl-CoA; Water

## References
PMID 16678169, PMID 21173190, PMID 22409430, PMID 16460752